A KEGG organism pathway
Organism: Dechloromonas sp. TW-R-39-2 (Prokaryotes > Bacteria > Betaproteobacteria > Dechloromonas)
The steps and any description are KEGG's general ones. This genome's genes are matched to them by orthology.

Reaction sequence 1
Step 1: Malonyl-[acyl-carrier protein] => Malonyl-[acp] methyl ester. S-Adenosyl-L-methionine + Malonyl-[acyl-carrier protein] <=> S-Adenosyl-L-homocysteine + Malonyl-[acp] methyl ester (R09543, EC 2.1.1.197). Catalysed by malonyl-CoA O-methyltransferase: GBK02_05095, bioC (GBK02_07735).
Step 2: Malonyl-[acp] methyl ester => 3-Ketoglutaryl-[acp] methyl ester. Malonyl-[acp] methyl ester + Malonyl-[acyl-carrier protein] <=> 3-Ketoglutaryl-[acp] methyl ester + CO2 + Acyl-carrier protein (R10115, EC 2.3.1.179, 2.3.1.41). Catalysed by 3-oxoacyl-[acyl-carrier-protein] synthase I: GBK02_01720, GBK02_10450; 3-oxoacyl-[acyl-carrier-protein] synthase II: GBK02_01665, fabF (GBK02_10110).
Step 3: 3-Ketoglutaryl-[acp] methyl ester => 3-Hydroxyglutaryl-[acp] methyl ester. 3-Ketoglutaryl-[acp] methyl ester + NADPH + H+ <=> 3-Hydroxyglutaryl-[acp] methyl ester + NADP+ (R10116, EC 1.1.1.100). Catalysed by 3-oxoacyl-[acyl-carrier protein] reductase: fabG (GBK02_01735), fabG (GBK02_10100).
Step 4: 3-Hydroxyglutaryl-[acp] methyl ester => Enoylglutaryl-[acp] methyl ester. 3-Hydroxyglutaryl-[acp] methyl ester <=> Enoylglutaryl-[acp] methyl ester + H2O (R10117, EC 4.2.1.59). Catalysed by 3-hydroxyacyl-[acyl-carrier-protein] dehydratase: fabZ (GBK02_09615).
Step 5: Enoylglutaryl-[acp] methyl ester => Glutaryl-[acp] methyl ester. Enoylglutaryl-[acp] methyl ester + NADPH + H+ <=> Glutaryl-[acp] methyl ester + NADP+ (R10118, EC 1.3.1.10). Catalysed by enoyl-[acyl-carrier protein] reductase I: fabI (GBK02_10755), fabI (GBK02_13360).
Step 6: Glutaryl-[acp] methyl ester => 3-Ketopimeloyl-[acp] methyl ester. Glutaryl-[acp] methyl ester + Malonyl-[acyl-carrier protein] <=> 3-Ketopimeloyl-[acp] methyl ester + CO2 + Acyl-carrier protein (R10119, EC 2.3.1.179, 2.3.1.41). Catalysed by 3-oxoacyl-[acyl-carrier-protein] synthase I: GBK02_01720, GBK02_10450; 3-oxoacyl-[acyl-carrier-protein] synthase II: GBK02_01665, fabF.
Step 7: 3-Ketopimeloyl-[acp] methyl ester => 3-Hydroxypimeloyl-[acp] methyl ester. 3-Ketopimeloyl-[acp] methyl ester + NADPH + H+ <=> 3-Hydroxypimeloyl-[acp] methyl ester + NADP+ (R10120, EC 1.1.1.100). Catalysed by 3-oxoacyl-[acyl-carrier protein] reductase: fabG.
Step 8: 3-Hydroxypimeloyl-[acp] methyl ester => Enoylpimeloyl-[acp] methyl ester. 3-Hydroxypimeloyl-[acp] methyl ester <=> Enoylpimeloyl-[acp] methyl ester + H2O (R10121, EC 4.2.1.59). Catalysed by 3-hydroxyacyl-[acyl-carrier-protein] dehydratase: fabZ.
Step 9: Enoylpimeloyl-[acp] methyl ester => Pimeloyl-[acyl-carrier protein] methyl ester. Enoylpimeloyl-[acp] methyl ester + NADPH + H+ <=> Pimeloyl-[acyl-carrier protein] methyl ester + NADP+ (R10122, EC 1.3.1.10). Catalysed by enoyl-[acyl-carrier protein] reductase I: fabI.
Step 10: Pimeloyl-[acyl-carrier protein] methyl ester => Pimeloyl-[acyl-carrier protein]. Pimeloyl-[acyl-carrier protein] methyl ester + H2O <=> Pimeloyl-[acyl-carrier protein] + Methanol (R09725, EC 3.1.1.85). Catalysed by pimeloyl-[acyl-carrier protein] methyl ester esterase: GBK02_07740.

Reaction sequence 2
Step 1: Pimeloyl-[acyl-carrier protein] => 8-Amino-7-oxononanoate. Pimeloyl-[acyl-carrier protein] + L-Alanine <=> 8-Amino-7-oxononanoate + Acyl-carrier protein + CO2 (R10124, EC 2.3.1.47). Catalysed by 8-amino-7-oxononanoate synthase: bioF (GBK02_07745).
Step 2: New starting compound: Pimeloyl-CoA => 8-Amino-7-oxononanoate. Pimeloyl-CoA + L-Alanine <=> 8-Amino-7-oxononanoate + CoA + CO2 (R03210, EC 2.3.1.47). Catalysed by 8-amino-7-oxononanoate synthase: bioF.
Step 3: 8-Amino-7-oxononanoate => 7,8-Diaminononanoate. S-Adenosyl-L-methionine + 8-Amino-7-oxononanoate <=> S-Adenosyl-4-methylthio-2-oxobutanoate + 7,8-Diaminononanoate (R03231, EC 2.6.1.62). Catalysed by adenosylmethionine---8-amino-7-oxononanoate aminotransferase: GBK02_07755.
Step 4: 7,8-Diaminononanoate => Dethiobiotin. ATP + 7,8-Diaminononanoate + CO2 <=> ADP + Orthophosphate + Dethiobiotin (R03182, EC 6.3.3.3). Catalysed by dethiobiotin synthetase: bioD (GBK02_07730).
Step 5: Dethiobiotin => Biotin. Dethiobiotin + Sulfur donor + 2 S-Adenosyl-L-methionine + 2 e- + 2 H+ <=> Biotin + 2 L-Methionine + 2 5'-Deoxyadenosine (R01078, EC 2.8.1.6). Catalysed by biotin synthase: bioB (GBK02_05090).

Further reactions
- 8-Amino-7-(carboxyamino)nonanoate => Dethiobiotin. 8-Amino-7-(carboxyamino)nonanoate + ATP <=> Dethiobiotin + ADP + Orthophosphate (R12934, EC 6.3.3.3). Catalysed by dethiobiotin synthetase: bioD.
- Biotin => Biotinyl-5'-AMP. ATP + Biotin <=> Diphosphate + Biotinyl-5'-AMP (R01074, EC 6.3.4.15). Catalysed by BirA family transcriptional regulator, biotin operon repressor / biotin---[acetyl-CoA-carboxylase] ligase: GBK02_16640.
- Biotinyl-5'-AMP => Holo-[carboxylase]. Biotinyl-5'-AMP + Apo-[carboxylase] <=> AMP + Holo-[carboxylase] (R05145, EC 6.3.4.15). Catalysed by BirA family transcriptional regulator, biotin operon repressor / biotin---[acetyl-CoA-carboxylase] ligase: GBK02_16640.

This pathway is Biotin metabolism - Dechloromonas sp. TW-R-39-2.
KEGG pathway dech00780
Class: Metabolism > Metabolism of cofactors and vitamins

Biotin (vitamin H or vitamin B7) is the essential cofactor of biotin-dependent carboxylases, such as pyruvate carboxylase and acetyl-CoA carboxylase. Mammals cannot synthesize biotin, while in bacteria, fungi, and plants it is synthesized from pimelate thioester through different pathways. In E. coli and many organisms, pimelate thioester is derived from malonyl-ACP. The pathway starts with the methylation to malonyl-ACP methyl ester, followed by the fatty acid chain elongation cycle to form pimeloyl-ACP methyl ester, which is then demethylated to form pimeloyl-ACP. Pimeloyl-ACP is converted to biotin through the final four steps in the biotin bicyclic ring assembly, which are conserved among biotin-producing organisms. In B. subtilis, biotin is derived from pimeloyl-ACP formed by oxidative cleavage of long-chain acyl-ACPs. Some bacteria synthesize biotin from pimeloyl-CoA derived from pimelate. Biotin is covalently attached to biotin-dependent carboxylase by biotin protein ligase, also known as holocarboxylase synthase in mammals, to form an active holocarboxylase. After degradation of the biotinylated carboxylase into biocytin, it is further degraded by biotinidase to release free biotin, which is recycled in holocarboxylase synthesis. Biotin is catabolized by beta-oxidation of the valeric acid side chain or oxidation of sulfur in the heterocyclic ring.

Modules complete in this genome
- Biotin biosynthesis, pimeloyl-ACP/CoA => biotin (M00123)
- Pimeloyl-ACP biosynthesis, BioC-BioH pathway, malonyl-ACP => pimeloyl-ACP (M00572)
